A KEGG organism pathway
Organism: Pseudomonas aeruginosa LESB58 (Prokaryotes > Bacteria > other Gammaproteobacteria > Pseudomonas)
Derived from the reference map by orthology, which does not show that the pathway is active here.

## Reaction sequence 1
Step 1: Anthranilate => Catechol. Anthranilate + Oxygen + NADH + H+ <=> Catechol + Ammonia + CO2 + NAD+ (R00823, EC 1.14.12.1). Catalysed by anthranilate 1,2-dioxygenase (deaminating, decarboxylating) large subunit: antA (PLES_27831); anthranilate 1,2-dioxygenase (deaminating, decarboxylating) small subunit: antB (PLES_27821); anthranilate 1,2-dioxygenase reductase component: antC (PLES_27811). Alternatively: Anthranilate + Oxygen + NADPH + H+ <=> Catechol + Ammonia + CO2 + NADP+ (R00825, EC 1.14.12.1). Catalysed by anthranilate 1,2-dioxygenase (deaminating, decarboxylating) large subunit: antA; anthranilate 1,2-dioxygenase (deaminating, decarboxylating) small subunit: antB; anthranilate 1,2-dioxygenase reductase component: antC.

## Further reactions
- Benzoyl phosphate => Benzoate. Benzoyl phosphate + H2O <=> Benzoate + Orthophosphate (R01421, EC 3.6.1.7). Catalysed by acylphosphatase: PLES_43601.
- Vanillate => 3,4-Dihydroxybenzoate. Vanillate + Oxygen + NADH + H+ <=> 3,4-Dihydroxybenzoate + NAD+ + H2O + Formaldehyde (R05274, EC 1.14.13.82). Catalysed by vanillate monooxygenase: vanA (PLES_52901); vanillate monooxygenase ferredoxin subunit: vanB (PLES_52911).
- 4-Hydroxyphenylglyoxylate => 4-Hydroxybenzaldehyde. 4-Hydroxyphenylglyoxylate <=> 4-Hydroxybenzaldehyde + CO2 (R02672, EC 4.1.1.7). Catalysed by benzoylformate decarboxylase: mdlC (PLES_52871).
- alpha-Oxo-benzeneacetic acid => Benzaldehyde. alpha-Oxo-benzeneacetic acid <=> Benzaldehyde + CO2 (R01764, EC 4.1.1.7). Catalysed by benzoylformate decarboxylase: mdlC.
- Phenol => 4-Hydroxybenzoate. 4-Hydroxybenzoate <=> Phenol + CO2 (R01238, EC 4.1.1.61). Catalysed by flavin prenyltransferase: PLES_09571.
- Crotonoyl-CoA => (S)-3-Hydroxybutanoyl-CoA. (S)-3-Hydroxybutanoyl-CoA <=> Crotonoyl-CoA + H2O (R03026, EC 4.2.1.17). Catalysed by enoyl-CoA hydratase: PLES_14431, PLES_36971.
- Thiobenzamide => Thiobenzamide S-oxide. Thiobenzamide + Oxygen + NADPH + H+ <=> Thiobenzamide S-oxide + NADP+ + H2O (R07836, EC 1.14.13.-). Catalysed by monooxygenase: PLES_30901, PLES_41011.
- Thiobenzamide S-oxide => Thiobenzamide S,S-dioxide. Thiobenzamide S-oxide + NADPH + H+ + Oxygen <=> Thiobenzamide S,S-dioxide + NADP+ + H2O (R07837, EC 1.14.13.-). Catalysed by monooxygenase: PLES_30901, PLES_41011.
- Benzamide => Benzoate. Benzamide + H2O <=> Benzoate + Ammonia (R05590, EC 3.5.1.4). Catalysed by amidase: PLES_07641, amiE (PLES_16981), PLES_46261, PLES_47201.

## Compounds on the reference map, across all species
Catechol; Anthranilate; Phenol; 4-Hydroxybenzoate; Benzoate; 2,3-Dihydroxybenzoate; 3,4-Dihydroxybenzoate; Benzaldehyde; Aniline; p-Benzoquinone; Benzoyl-CoA; Hydroquinone; 4-Aminobenzoate; 3-Hydroxyanthranilate; 4-Hydroxybenzaldehyde; 4-Hydroxy-3-methoxy-benzaldehyde; 4-Nitrophenol; Crotonoyl-CoA; 1,2,3-Trihydroxybenzene; (S)-3-Hydroxybutanoyl-CoA; Gallate; o-Methoxyphenol; (R)-Mandelate; (S)-Mandelate; 2-Aminophenol; alpha-Oxo-benzeneacetic acid; Phloroglucinol; 2-Maleylacetate; 4-Nitrocatechol; Anthraniloyl-CoA; 4-Hydroxyaniline; Hydroxylaminobenzene; Phenolic phosphate; Benzene-1,2,4-triol; 4-Hydroxybenzoyl-CoA; (S)-4-Hydroxymandelate; 4-Nitrophenyl phosphate; 4-Hydroxyphenylglyoxylate; 2-Pyrone-4,6-dicarboxylate; 2-Aminomuconate semialdehyde; (1E)-4-Oxobut-1-ene-1,2,4-tricarboxylate; 4-Carboxy-2-hydroxymuconate semialdehyde; 2-Amino-5-oxocyclohex-1-enecarbonyl-CoA; 3-O-Methylgallate; Benzoyl phosphate; Vanillyl alcohol; 4-Aminobenzenesulfonate; Terephthalate; Parathion; Aminoparathion; Paraoxon; Diethylthiophosphoric acid; Diethylphosphoric acid; Vanillate; 4-Carboxy-4'-sulfoazobenzene; 4-Sulfocatechol; 3-Sulfomuconate; 4-Sulfolactone; Dihydrophloroglucinol; Nitrobenzene; Nitrosobenzene; 2-Hydroxy-1,4-benzoquinone; (R)-Mandelamide; 1,4-Cyclohexanedione; Benzonitrile; Benzamide; Syringic acid; 3-Nitrophenol; 3-Hydroxyaminophenol; Aminohydroquinone; Phenylboronic acid; o-Nitrobenzoate; o-Hydroxylaminobenzoate; Cyclopropanecarboxylate; Cyclopropanecarboxyl-CoA; 3-Hydroxy-5-oxohexanoate; 3-Hydroxy-5-oxohexanoyl-CoA; Thiobenzamide; Thiobenzamide S-oxide; Thiobenzamide S,S-dioxide; 5-Carboxyvanillic acid; 4-Carboxy-2-hydroxy-6-methoxy-6-oxohexa-2,4-dienoate; 5,5'-Dehydrodivanillate; 2,2',3-Trihydroxy-3'-methoxy-5,5'-dicarboxybiphenyl; 4-[2-(5-Carboxy-2-hydroxy-3-methoxyphenyl)-2-oxoethylidene]-2-hydroxy-2-pentenedioate; 4-Aminocatechol

This pathway is Aminobenzoate degradation - Pseudomonas aeruginosa LESB58.
KEGG pathway pag00627
Class: Metabolism > Xenobiotics biodegradation and metabolism

## Modules complete in this genome
- Anthranilate degradation, anthranilate => catechol (M00637)

## Related pathways
- Chlorocyclohexane and chlorobenzene degradation; Benzoate degradation; Tryptophan metabolism
